Nicotinate and nicotinamide metabolism in Bacteroides sp. CAG:875 & sp. 2789STDY5834845 (metagenomic species pangenome msp_0101)
Subsystem of Gut microbiome atlas model msp_0101, a genome-scale metabolic model of Bacteroides sp. CAG:875 & sp. 2789STDY5834845 (metagenomic species pangenome msp_0101). It holds 16 reactions.
The model file names no subsystems; reactions are grouped by the subsystem or pathway that their identifiers have in BiGG, VMH, KEGG or MetaCyc, so a group may be only a fragment of its pathway.

1. NAD+ phosphohydrolase, EC 3.6.1.22, 3.6.1.9
   H2O + NAD => AMP + Nicotinamide ribonucleotide  (cytosol)

2. ATP:nicotinamide-nucleotide adenylyltransferase, EC 2.7.7.1, 2.7.7.18
   ATP + Nicotinamide ribonucleotide <=> NAD + PPi  (cytosol)

3. Nicotinamide-D-ribonucleotide amidohydrolase, EC 3.5.1.42
   H2O + Nicotinamide ribonucleotide => NH3 + Nicotinate ribonucleotide  (cytosol)

4. Nicotinate D-ribonucleotide:pyrophosphate phosphoribosyltransferase, EC 2.4.2.11
   PPi + Nicotinate ribonucleotide <=> H+ + PRPP + Niacin  (cytosol)

5. Nicotinate-nucleotide:pyrophosphate phosphoribosyltransferase, EC 2.4.2.19
   CO2 + PPi + Nicotinate ribonucleotide <=> 2 H+ + PRPP + Quinolinate  (cytosol)

6. Nicotinate D-ribonucleoside:orthophosphate ribosyltransferase, EC 2.4.2.1
   Phosphate + Nicotinate D-ribonucleoside <=> Niacin + Ribose 1-phosphate  (cytosol)

7. N-Ribosylnicotinamide:orthophosphate ribosyltransferase, EC 2.4.2.1
   Phosphate + N-Ribosylnicotinamide <=> Nicotinamide + Ribose 1-phosphate  (cytosol)

8. ATP:nicotinamide-nucleotide adenylyltransferase, EC 2.7.7.1, 2.7.7.18
   ATP + Nicotinate ribonucleotide <=> PPi + Deamido-NAD  (cytosol)

9. Deamido-NAD+:L-glutamine amido-ligase (AMP-forming), EC 6.3.5.1
   H2O + ATP + L-Glutamine + Deamido-NAD => NAD + PPi + AMP + L-Glutamate  (cytosol)

10. Deamino-NAD+ nucleotidohydrolase, EC 3.6.1.9, 3.6.1.22
   H2O + Deamido-NAD => AMP + Nicotinate ribonucleotide  (cytosol)

11. Nicotinate D-ribonucleotide phosphohydrolase, EC 3.1.3.5
   H2O + Nicotinate ribonucleotide => Phosphate + H+ + Nicotinate D-ribonucleoside  (cytosol)

12. Nicotinamide ribonucleotide phosphohydrolase, EC 3.1.3.5
   H2O + Nicotinamide ribonucleotide => Phosphate + H+ + N-Ribosylnicotinamide  (cytosol)

13. N-Ribosylnicotinamide ribohydrolase, EC 3.2.2.1
   H2O + N-Ribosylnicotinamide => H+ + D-Ribose + Nicotinamide  (cytosol)

14. ATP:NAD+ 2'-phosphotransferase, EC 2.7.1.23
   ATP + NAD => NADP + ADP  (cytosol)

15. L-aspartate oxidase, EC 1.4.3.16
   O2 + L-Aspartate => H2O2 + H+ + Iminoaspartate  (cytosol)

16. quinolinate synthase, EC 2.5.1.72
   Glycerone-phosphate + Iminoaspartate => 2 H2O + Phosphate + H+ + Quinolinate  (cytosol)